blankName (saracardoso/Metabolic_Models): Artificial reactions
Organism: Homo sapiens
9 reactions.

reaction | equation | compartment | EC | gene rule | PMID
MAR09725 | NADP+ [cytosol] + NADPH [nucleus] <-> NADP+ [nucleus] + NADPH [cytosol] | several | - | - | -
MAR00035 | (1aalpha,2beta,3alpha,11calpha)-1a,2,3,11c-tetrahydro-6,11-dimethylbenzo[6,7]phenanthro[3,4-b]oxirene-2,3-diol [cytosol] + (1R)-hydroxy-(2R)-glutathionyl-1,2-dihydronaphthalene [cytosol] + (1S)-hydroxy-(2S)-glutathionyl-1,2-dihydronaphthalene [cytosol] + 1,2-dihydroxy-3,4-epoxy-1,2,3,4-tetrahydronaphthalene [cytosol] + 1,2-naphthoquinone [cytosol] + 1,4-naphthoquinone [cytosol] + 1-naphthylamine [cytosol] + 1-nitro-5,6-dihydroxy-dihydronaphthalene [cytosol] + 1-nitro-5-glutathionyl-6-hydroxy-5,6-dihydronaphthalene [cytosol] + 1-nitro-5-hydroxy-6-glutathionyl-5,6-dihydronaphthalene [cytosol] + 1-nitro-7-glutathionyl-8-hydroxy-7,8-dihydronaphthalene [cytosol] + 1-nitro-7-hydroxy-8-glutathionyl-7,8-dihydronaphthalene [cytosol] + 2,2-dichloro-1,1-ethanediol [cytosol] + 2,3-dihydro-2-S-glutathionyl-3-hydroxy bromobenzene [cytosol] + 2-bromophenol [cytosol] + 3,4-dihydro-3-hydroxy-4-S-glutathionyl bromobenzene [cytosol] + 3-succinoylpyridine [cytosol] + 4-(methylnitrosamino)-1-(1-oxido-3-pyridinyl)-1-butanone [cytosol] + 4-(methylnitrosamino)-1-(3-pyridyl)-1-butanol glucuronide [cytosol] + 4-(methylnitrosamino)-1-(3-pyridyl-N-oxide)-1-butanol [cytosol] + 4,5-dihydro-4-hydroxy-5-S-glutathionyl-benzo[a]pyrene [cytosol] + 4-bromo-3,5-cyclohexadiene-1,2-dione [cytosol] + 6-[2,3-dihydroxy-1-(hydroxymethyl)propyl]-1,2-dihydro-7-hydroxy-9-methoxy-cyclopenta[c][1]benzopyran-3,4-dione [cytosol] + 7,8-dihydro-7-hydroxy-8-S-glutathionyl-benzo[a]pyrene [cytosol] + 7-hydroxymethyl-12-methylbenz[a]anthracene sulfate [cytosol] + 9-hydroxybenzo[a]pyrene-4,5-oxide [cytosol] + aflatoxin B1-endo-8,9-epoxide [cytosol] + aflatoxin B1-exo-8,9-epoxide-GSH [cytosol] + aflatoxin M1-8,9-epoxide [cytosol] + aflatoxin Q1 [cytosol] + benzo[a]pyrene-7,8-dihydrodiol-9,10-oxide [cytosol] + dichloroacetate [cytosol] + gamma-hydroxy-3-pyridinebutanoate [cytosol] + 2 hydrobromic acid [cytosol] + hydrochloride [cytosol] + nitrogen [cytosol] + NNAL-N-glucuronide [cytosol] + N-nitrosomethanamine [cytosol] + S-(1,2-dichlorovinyl)glutathione [cytosol] + S-(2,2-dichloro-1-hydroxy)ethyl glutathione [cytosol] + S-(2-hydroxyethyl)glutathione [cytosol] + trans-5,6-dihydro-5,6-dihydroxy-7,12-dimethylbenz[a]anthracene [cytosol] + trichloroethanol glucuronide [cytosol] -> xenobiotics [extracellular] | several | - | - | -
MAR00036 | (11R)-HPETE [cytosol] + (13E)-11alpha-hydroxy-9,15-dioxoprost-13-enoate [cytosol] + (13E)-tetranor-16-carboxy-LTE4 [peroxisome] + (18R)-hydroxy-(5Z,8Z,11Z,14Z,16E)-eicosapentaenoic acid [cytosol] + 10,11-dihydro-12R-hydroxy-LTC4 [cytosol] + 10,11-dihydro-12R-hydroxy-LTC4 [mitochondria] + 10,11-dihydro-12R-hydroxy-LTC4 [peroxisome] + 10-HETE [cytosol] + 10-HETE [endoplasmic reticulum] + 10-hydroxy-octadec-(12Z)-enoate-9-beta-D-glucuronide [cytosol] + 10-hydroxy-octadec-(12Z)-enoate-9-beta-D-glucuronide [endoplasmic reticulum] + 11,12,15-THETA [cytosol] + 11,12-DHET [cytosol] + 11,12-dihydroxy-(5E,7E,9E,14Z)-eicosatetraenoate [cytosol] + 11,14,15-THETA [cytosol] + 11,15-cyclo-8,12,14-trihydroxy-(5Z,9E)-eicosadienoic acid [cytosol] + 11beta-hydroxyandrost-4-ene-3,17-dione [cytosol] + 11beta-hydroxyandrost-4-ene-3,17-dione [mitochondria] + 11beta-hydroxyandrost-4-ene-3,17-dione [endoplasmic reticulum] + 11-dehydro-thromboxane B2 [cytosol] + 11-HETE [cytosol] + 11-HpODE [cytosol] + 11-trans-LTE4 [cytosol] + 12(R)-HPETE [cytosol] + 12(S)-HHT [cytosol] + 12,20-diHETE [cytosol] + 12,20-diHETE [endoplasmic reticulum] + 12,20-dioxo-LTB4 [cytosol] + 12-epi-LTB4 [cytosol] + 12-hetre [cytosol] + 12-hydroperoxyeicosatetraenoate-glyceryl-ester [cytosol] + 12-hydroxy-13-O-D-glucuronoside-octadec-(9Z)-enoate [cytosol] + 12-hydroxy-13-O-D-glucuronoside-octadec-(9Z)-enoate [endoplasmic reticulum] + 12-hydroxy-arachidonate [endoplasmic reticulum] + 12-O-D-glucuronoside-13-hydroxyoctadec-(9Z)-enoate [cytosol] + 12-O-D-glucuronoside-13-hydroxyoctadec-(9Z)-enoate [endoplasmic reticulum] + 12-oxo-10,11-dihydro-20-COOH-LTB4 [cytosol] + 12-oxo-10,11-dihydro-20-COOH-LTB4 [endoplasmic reticulum] + 12-oxo-c-LTB3 [endoplasmic reticulum] + 12-oxoETE [cytosol] + 13(S)-HODE [cytosol] + 13,14-dihydro-15-keto-PGD2 [cytosol] + 13,14-dihydro-lipoxin A4 [cytosol] + 13-cis-retinoyl-beta-D-glucuronide [endoplasmic reticulum] + 13-HETE [cytosol] + 14,15-DHET [cytosol] + 14,15-EET [endoplasmic reticulum] + 15(S)-HEPE [cytosol] + 15(S)-HETrE [cytosol] + 15-deoxy-delta-12,14-PGD2 [cytosol] + 15-deoxy-delta-12,14-PGJ2 [cytosol] + 15-deoxy-PGD2 [cytosol] + 15-epi-lipoxin A4 [cytosol] + 15-epi-lipoxin A4 [peroxisome] + 15-epi-lipoxin A4 [endoplasmic reticulum] + 15-epi-lipoxin A5 [cytosol] + 15-epi-lipoxin A5 [peroxisome] + 15-epi-lipoxin A5 [endoplasmic reticulum] + 15-epi-lipoxin B4 [cytosol] + 15-epi-lipoxin B4 [peroxisome] + 15-epi-lipoxin B4 [endoplasmic reticulum] + 15-epi-lipoxin B5 [cytosol] + 15-epi-lipoxin B5 [peroxisome] + 15-epi-lipoxin B5 [endoplasmic reticulum] + 15-keto-prostaglandin F2alpha [cytosol] + 15-oxo-prostaglandin E2-glyceryl ester [cytosol] + 16(R)-HETE [cytosol] + 16,18-oxo-18-CoA-dinor-LTE4 [peroxisome] + 17-HETE [cytosol] + 18-COOH-LTB4 [mitochondria] + 18-COOH-LTE4 [peroxisome] + 18-HETE [cytosol] + 18-hydroxy-arachidonate [endoplasmic reticulum] + 19(S)-HETE [cytosol] + 20-hydroxy-5S-HETE [cytosol] + 20-hydroxy-LTB5 [cytosol] + 20-hydroxy-LTB5 [endoplasmic reticulum] + 20-OH-hepoxilin A3 [cytosol] + 20-OH-hepoxilin A3 [endoplasmic reticulum] + 20-trihydroxy-LTB4 [cytosol] + 3(S),10(R)-OH-octadeca-6-trans-4,12-cis-trienoate [mitochondria] + 3(S),10(R)-OH-octadeca-6-trans-4,12-cis-trienoate [peroxisome] + 5(S),6(S)-epoxy-15(R)-HEPE [nucleus] + 5(S)-HEPE [peroxisome] + 5(S)-HpEPE [nucleus] + 5,12,18R-TriHEPE [cytosol] + 5,12,20-TriHETE [cytosol] + 5,12-dihydroxy-(6E)-LTB5 [cytosol] + 5,15-DiHETE [cytosol] + 5,6-DHET [cytosol] + 5,6-EET [endoplasmic reticulum] + 5,6-epoxy-(8Z)-tetradecenoic acid [cytosol] + 5-oxo-12(R)-hydroxy-eicosa-(8E,10E,14Z)-trienoyl-CoA [cytosol] + 5-oxo-12(R)-hydroxy-eicosa-(8E,10E,14Z)-trienoyl-CoA [endoplasmic reticulum] + 5-oxo-12(S)-hydroxy-eicosa-(8E,10E,14Z)-trienoyl-CoA [cytosol] + 5-oxo-12(S)-hydroxy-eicosa-(8E,10E,14Z)-trienoyl-CoA [endoplasmic reticulum] + 6,7-dihydro-12-epi-LTB4 [cytosol] + 6,7-dihydro-12-epi-LTB4 [mitochondria] + 6,7-dihydro-12-epi-LTB4 [peroxisome] + 6,7-dihydro-LTB4 [cytosol] + 6,7-dihydro-LTB4 [mitochondria] + 6,7-dihydro-LTB4 [peroxisome] + 6,7-dihydro-LTB4 [endoplasmic reticulum] + 6-oxo-prostaglandin E1 [cytosol] + 6-oxo-prostaglandin F1alpha [endoplasmic reticulum] + 6-trans-12-epi-LTB4 [cytosol] + 6-trans-12-epi-LTB4 [mitochondria] + 6-trans-12-epi-LTB4 [peroxisome] + 6-trans-LTB4 [cytosol] + 6-trans-LTB4 [mitochondria] + 6-trans-LTB4 [peroxisome] + 7-HETE [cytosol] + 8(S)-HETE [cytosol] + 8,9-DHET [cytosol] + 8,9-EET [endoplasmic reticulum] + 8,9-epoxy-(5Z)-tetradecenoic acid [cytosol] + 8-HETE [cytosol] + 9-HETE [cytosol] + hepoxilin A3-c [cytosol] + hepoxilin A3-c [peroxisome] + leukotriene D5 [cytosol] + lipoxin A4 [nucleus] + lipoxin A4 [peroxisome] + lipoxin A4 [endoplasmic reticulum] + lipoxin B4 [peroxisome] + lipoxin B4 [endoplasmic reticulum] + malonic-dialdehyde [cytosol] + N-acetyl-LTE4 [cytosol] + N-acetyl-LTE4 [nucleus] + omega-carboxy-trinor-LTB4 [mitochondria] + omega-carboxy-trinor-LTB4 [peroxisome] + prostaglandin E2 [endoplasmic reticulum] + prostaglandin E3 [nucleus] + prostaglandin H1 [endoplasmic reticulum] + prostaglandin J2 [endoplasmic reticulum] + prostaglandin-PGB2-glyceryl ester [cytosol] + prostaglandin-PGE2-1-glyceryl ester [cytosol] + prostaglandin-PGE2-3-glyceryl ester [cytosol] + S-(11-hydroxy-9-deoxy-delta12-PGD2)-glutathione [cytosol] + S-(11-OH-9-deoxy-delta9,12-PGD2)-glutathione [cytosol] + S-(PGA1)-glutathione [cytosol] + S-(PGA2)-glutathione [cytosol] + S-(PGJ2)-glutathione [cytosol] + trioxilin A3 [cytosol] + trioxilin A3 [peroxisome] + trioxilin A3 [endoplasmic reticulum] + trioxilin B3 [cytosol] -> arachidonate derivatives [extracellular] | several | - | - | -
MAR00037 | 16alpha-hydroxyestrone [cytosol] + 16alpha-hydroxyestrone [endoplasmic reticulum] + 19-hydroxytestosterone [endoplasmic reticulum] + 21-hydroxyallopregnanolone [cytosol] + 27alpha-hydroxy-7-dehydrocholesterol [cytosol] + 2-hydroxy-17beta-estradiol-1-S-glutathione [cytosol] + 2-hydroxy-17beta-estradiol-1-S-glutathione [mitochondria] + 2-hydroxy-17beta-estradiol-1-S-glutathione [peroxisome] + 2-hydroxy-17beta-estradiol-1-S-glutathione [endoplasmic reticulum] + 2-hydroxy-17beta-estradiol-4-S-glutathione [cytosol] + 2-hydroxy-17beta-estradiol-4-S-glutathione [mitochondria] + 2-hydroxy-17beta-estradiol-4-S-glutathione [peroxisome] + 2-hydroxy-17beta-estradiol-4-S-glutathione [endoplasmic reticulum] + 2-hydroxy-3-methoxy-17beta-estradiol [cytosol] + 2-hydroxy-3-methoxyestrone [cytosol] + 2-hydroxyestradiol-17beta [lysosome] + 2-hydroxyestradiol-17beta [endoplasmic reticulum] + 2-hydroxyestrone-1-S-glutathione [cytosol] + 2-hydroxyestrone-1-S-glutathione [mitochondria] + 2-hydroxyestrone-1-S-glutathione [peroxisome] + 2-hydroxyestrone-1-S-glutathione [endoplasmic reticulum] + 2-hydroxyestrone-4-S-glutathione [cytosol] + 2-hydroxyestrone-4-S-glutathione [mitochondria] + 2-hydroxyestrone-4-S-glutathione [peroxisome] + 2-hydroxyestrone-4-S-glutathione [endoplasmic reticulum] + 2-methoxyestradiol-17beta [cytosol] + 2-methoxyestrone [cytosol] + 2-methoxyestrone [endoplasmic reticulum] + 3alpha,7alpha,12alpha,25-tetrahydroxy-5beta-cholestane-24-one [endoplasmic reticulum] + 3alpha-hydroxy-5alpha-pregnan-20-one [cytosol] + 3-monoiodo-L-thyronine [endoplasmic reticulum] + 3-O-methyldopa [cytosol] + 4-(2-amino-3-hydroxyphenyl)-4-oxobutanoic acid-O-glucoside [cytosol] + 4-(methylnitrosamino)-1-(1-oxido-3-pyridinyl)-1-butanone [cytosol] + 4,6,7-trihydroxy-1,2,3,4-tetrahydroisoquinoline [cytosol] + 4,6-dihydroxyquinoline [cytosol] + 4,8-dihydroxyquinoline [cytosol] + 4-hydroxy-17beta-estradiol-2-S-glutathione [cytosol] + 4-hydroxy-17beta-estradiol-2-S-glutathione [mitochondria] + 4-hydroxy-17beta-estradiol-2-S-glutathione [peroxisome] + 4-hydroxy-17beta-estradiol-2-S-glutathione [endoplasmic reticulum] + 4-hydroxy-2-nonenal [cytosol] + 4-hydroxyestrone-2-S-glutathione [cytosol] + 4-hydroxyestrone-2-S-glutathione [mitochondria] + 4-hydroxyestrone-2-S-glutathione [peroxisome] + 4-hydroxyestrone-2-S-glutathione [endoplasmic reticulum] + 4-methoxy-17beta-estradiol [cytosol] + 4-methoxyestrone [cytosol] + estrone-2,3-semiquinone [endoplasmic reticulum] + estrone-3,4-semiquinone [endoplasmic reticulum] + methaneselenol [cytosol] -> steroids [extracellular] | several | - | - | -
MAR10062: Protein pool for biomass reaction | 0.0721 glycyl-tRNA(gly) + 0.0801 L-alanyl-tRNA(ala) + 0.0512 L-arginyl-tRNA(arg) + 0.0375 L-asparaginyl-tRNA(asn) + 0.0556 L-aspartyl-tRNA(asp) + 0.0183 L-cysteinyl-tRNA(cys) + 0.0428 L-glutaminyl-tRNA(gln) + 0.0783 L-glutamyl-tRNA(glu) + 0.0228 L-histidyl-tRNA(his) + 0.0442 L-isoleucyl-tRNA(ile) + 0.0911 L-leucyl-tRNA(leu) + 0.0719 L-lysyl-tRNA(lys) + 0.0222 L-methionyl-tRNA(met) + 0.0368 L-phenylalanyl-tRNA(phe) + 0.051 L-prolyl-tRNA(pro) + 0.0661 L-seryl-tRNA(ser) + 0.0535 L-threonyl-tRNA(thr) + 0.0098 L-tryptophanyl-tRNA(trp) + 0.0281 L-tyrosyl-tRNA(tyr) + 0.0667 L-valyl-tRNA(val) -> 0.0801 tRNA(ala) + 0.0512 tRNA(arg) + 0.0375 tRNA(asn) + 0.0556 tRNA(asp) + 0.0183 tRNA(cys) + 0.0428 tRNA(gln) + 0.0783 tRNA(glu) + 0.0721 tRNA(gly) + 0.0228 tRNA(his) + 0.0442 tRNA(ile) + 0.0911 tRNA(leu) + 0.0719 tRNA(lys) + 0.0222 tRNA(met) + 0.0368 tRNA(phe) + 0.051 tRNA(pro) + 0.0661 tRNA(ser) + 0.0535 tRNA(thr) + 0.0098 tRNA(trp) + 0.0281 tRNA(tyr) + 0.0667 tRNA(val) + protein pool biomass | cytosol | - | - | -
MAR13082: Generic human cell biomass reaction | 45 ATP [cytosol] + 0.0267 DNA [nucleus] + 45 H2O [cytosol] + 0.1124 RNA [cytosol] + 0.4062 glycogen [cytosol] + 0.0012 cofactor pool biomass [cytosol] + 5.3375 protein pool biomass [cytosol] + 0.2212 lipid pool biomass [cytosol] + 0.4835 metabolite pool biomass [cytosol] -> 45 H+ [cytosol] + 45 Pi [cytosol] + biomass [cytosol] | several | - | - | -
MAR10063: Lipid pool for biomass reaction | 0.1155 cholesterol + 0.0115 cholesterol-ester pool + 0.0205 CL pool + 0.5029 PC-LD pool + 0.1905 PE-LD pool + 0.0692 PI pool + 0.019 PS-LD pool + 0.0613 SM pool + 0.0096 PG-CL pool -> lipid pool biomass | cytosol | - | - | -
MAR10064: Small metabolite pool for biomass reaction | 0.0043 (S)-dihydroorotate + 0.0014 2,3-bisphospho-D-glycerate + 0.0022 3-phospho-D-glycerate + 0.0025 3-phosphoserine + 0.0002 acetyl-CoA + 0.0033 ADP + 0.0046 AKG + 0.0404 alanine + 0.0002 AMP + 0.0015 arginine + 0.0012 asparagine + 0.0865 aspartate + 0.0271 ATP + 0.0034 citrate + 0.0234 CoA + 0.0052 CTP + 0.0005 cysteine + 0.0001 dAMP + 0.0002 dCMP + 0.0094 DHAP + 0.0088 fructose-1,6-bisphosphate + 0.0006 fructose-6-phosphate + 0.0028 fumarate + 0.0008 GAP + 0.0002 GDP + 0.0039 glucose-6-phosphate + 0.3694 glutamate + 0.0998 glutamine + 0.0215 glycine + 0.0001 GMP + 0.0179 GSH + 0.0001 GSSG + 0.0039 GTP + 0.0024 histidine + 0.0002 isocitrate + 0.0102 isoleucine + 0.0102 leucine + 0.0029 lysine + 0.0081 malate + 0.0037 methionine + 0.0029 NAD+ + 0.0004 NADH + 0.0002 NADP+ + 0.0004 NADPH + 0.0049 phenylalanine + 0.0102 phenylpyruvate + 0.0071 proline + 0.034 pyruvate + 0.0002 ribose-5-phosphate + 0.0282 serine + 0.0388 threonine + 0.001 tryptophan + 0.0054 tyrosine + 0.0008 UDP + 0.0088 UDP-glucose + 0.0006 UDP-glucuronate + 0.052 UDP-N-acetylglucosamine + 0.0102 UTP + 0.0088 valine -> metabolite pool biomass | cytosol | - | - | -
MAR10065: Cofactors and vitamins pool for biomass reaction | 0.0345 11-cis-retinol [cytosol] + 0.0172 18-hydroxy-all-trans-retinoate [cytosol] + 0.0172 18-hydroxy-all-trans-retinoate [endoplasmic reticulum] + 0.0172 24-oxo-1alpha,23,25-trihydroxyvitamin D3 [cytosol] + 0.0172 24-oxo-1alpha,23,25-trihydroxyvitamin D3 [mitochondria] + 0.0172 25-hydroxyvitamin D3-26,23-lactone [cytosol] + 0.0172 25-hydroxyvitamin D3-26,23-lactone [mitochondria] + 0.0345 3-carboxy-alpha-chromanol [cytosol] + 0.0172 4-hydroxyvitamin A1 [cytosol] + 0.0172 4-hydroxyvitamin A1 [endoplasmic reticulum] + 0.0172 4-OH-13-cis-retinal [cytosol] + 0.0172 4-OH-13-cis-retinal [endoplasmic reticulum] + 0.0172 4-OH-retinal [cytosol] + 0.0172 4-OH-retinal [endoplasmic reticulum] + 0.0345 4-oxo-13-cis-retinoate [endoplasmic reticulum] + 0.0172 4-oxo-9-cis-retinal [cytosol] + 0.0172 4-oxo-9-cis-retinal [endoplasmic reticulum] + 0.0172 4-oxo-9-cis-retinoyl-beta-glucuronide [cytosol] + 0.0172 4-oxo-9-cis-retinoyl-beta-glucuronide [endoplasmic reticulum] + 0.0172 4-oxo-all-trans-retinoate [cytosol] + 0.0172 4-oxo-all-trans-retinoate [endoplasmic reticulum] + 0.0345 4-oxoretinol [cytosol] + 0.0345 5,8-epoxy-13-cis-retinoate [cytosol] + 0.0345 9-cis-retinol [cytosol] + 0.0345 biotin [cytosol] + 0.0345 cobamide-coenzyme [mitochondria] + 0.0345 FADH2 [cytosol] + 0.0345 gamma-CEHC-glucuronide [cytosol] + 0.0345 heme [mitochondria] + 0.0345 L-carnitine [cytosol] + 0.0345 lipoic acid [cytosol] + 0.0345 N-retinylidene-N-retinylethanolamine [cytosol] + 0.0345 pyridoxal-phosphate [cytosol] + 0.0345 riboflavin [cytosol] + 0.0345 tetrahydrobiopterin [cytosol] + 0.0345 THF [cytosol] + 0.0345 thiamin-PP [cytosol] + 0.0345 ubiquinol [mitochondria] -> cofactor pool biomass [cytosol] | several | - | - | -